AGORA2 Acinetobacter sp OIFC021: ROS detoxification
Organism: Acinetobacter sp OIFC021
3 reactions and 8 genes.

reaction | equation | compartment | EC | gene rule | PMID
Superoxide Dismutase | 2 H+ + 2 superoxide → Hydrogen peroxide + O2 | cytosol | 1.15.1.1 | ACIN5021_RS19095 or ACIN5021_RS06990 | -
hydrogen peroxide reductase (thioredoxin) | Hydrogen peroxide + Reduced thioredoxin → 2 H2O + Oxidized thioredoxin | cytosol | 1.11.1.7 | ACIN5021_RS15125 or ACIN5021_RS23960 | -
Hydrogen-Peroxide:Hydrogen-Peroxide Oxidoreductase Ec:1.11.1.6 | 2 Hydrogen peroxide → 2 H2O + O2 | cytosol | 1.11.1.6 | ACIN5021_RS12090 or ACIN5021_RS20665 or ACIN5021_RS05310 or ACIN5021_RS05585 | -

Genes: ACIN5021_RS19095, ACIN5021_RS06990, ACIN5021_RS15125, ACIN5021_RS23960, ACIN5021_RS12090, ACIN5021_RS20665, ACIN5021_RS05310, ACIN5021_RS05585